phosphopantothenate biosynthesis I in an organism or community that the file does not name
Subsystem of Generated from BioCyc Pathway/Genome Database (AgileBioFoundry/synelcyc), a genome-scale metabolic model of an organism or community that the file does not name. It holds 4 reactions and 4 genes.

1. 3-CH3-2-OXOBUTANOATE-OH-CH3-XFER-RXN, EC 2.1.2.11
   a 5,10-methylenetetrahydrofolate + 3-methyl-2-oxobutanoate + H2O => 2-dehydropantoate + a tetrahydrofolate  (CCO-CYTOSOL)
   Genes: SYNPCC7942_2381

2. 2-DEHYDROPANTOATE-REDUCT-RXN, EC 1.1.1.169
   H+ + 2-dehydropantoate + NADPH => (R)-pantoate + NADP+  (CCO-CYTOSOL)
   Genes: SYNPCC7942_1552

3. (R)-Pantoate:beta-alanine ligase (AMP-forming), EC 6.3.2.1
   beta-alanine + (R)-pantoate + ATP => H+ + (R)-pantothenate + diphosphate + AMP  (CCO-CYTOSOL)
   Genes: SYNPCC7942_1151

4. ATP:pantothenate 4'-phosphotransferase, EC 2.7.1.33
   (R)-pantothenate + ATP => H+ + (R)-4'-phosphopantothenate + ADP  (CCO-CYTOSOL)
   Genes: SYNPCC7942_1808

Genes: SYNPCC7942_2381, SYNPCC7942_1151, SYNPCC7942_1552, SYNPCC7942_1808